Phospholipid Biosynthesis CL(14:1(11Z)/24:1(11Z)/14:1(11Z)/24:1(11Z)) (PW755110)

Organism: Escherichia coli
Category: Metabolic

Description:
Phospholipids are membrane components in E. coli. The major phospholipids of E. coli are phosphatidylethanolamine, phosphatidylglycerol and cardiolipin. All phospholipids contain sn-glycerol-3-phosphate esterified with fatty acids at the sn-1 and sn-2 positions. The reaction starts from a glycerone phosphate (dihydroxyacetone phosphate) produced in glycolysis. The glycerone phosphate is transformed to a sn-glycerol 3-phosphate (glycerol 3 phosphate) by NADPH driven glycerol-3-phosphate dehydrogenase. Sn-glycerol 3-phosphate is transformed to a 1-acyl-sn-glycerol 3-phosphate(1-oleyl-2-lyso-phosphatidate , 1-palmitoylglycerol 3-phosphate , 1-stearoyl-sn-glycerol 3-phosphate). This can be achieve by a sn-glycerol-3-phosphate 1-0-acyltransferase that interacts either with a long-chain acyl-CoA or with an acyl-[acp]. The 1-acyl-sn-glycerol 3-phosphate is transformed into a 1,2-diacyl-sn-glycerol 3-phosphate through a 1-acylglycerol-3-phosphate O-acyltransferase. This compound is then converted into a CPD-diacylglycerol through a CTP (phosphatidate cytididyltransferase. CPD-diacylglycerol can be transformed either to a L-1-phosphatidylserine or a L-1-phosphatidylglycerol-phosphate through a phosphatidylserine synthase or a phosphatidylglycerophosphate synthase respectively. The L-1-phosphatidylserine transforms into L-1-phosphatidylethanolamine through a phosphatidylserine decarboxylase, o the other hand L-1-phosphatidylglycerol-phosphate gets transformed into a L-1-phosphatidyl-glycerol through a phosphatidylglycerophosphatase. These 2 products combines produce a cardiolipin and a ethanolamine. The L-1 phosphatidyl-glycerol can also interact with cardiolipin synthase resulting in a glycerol and a cardiolipin.

Reactions among these elements:
1. Dihydroxyacetone phosphate + Hydrogen Ion + NADPH => NADP + Glycerol 3-phosphate; catalysed by glycerol-3-phosphate dehydrogenase (aerobic) (gpsA)

Proteins:
Glycerol-3-phosphate dehydrogenase [NAD(P)+] (gpsA, P0A6S7); Glycerol-3-phosphate acyltransferase (plsB, P0A7A7); 1-acyl-sn-glycerol-3-phosphate acyltransferase (plsC, P26647); Phosphatidate cytidylyltransferase (cdsA, P0ABG1); CDP-diacylglycerol--serine O-phosphatidyltransferase (pssA, P23830); Phosphatidylserine decarboxylase proenzyme (psd, P0A8K1); CDP-diacylglycerol--glycerol-3-phosphate 3-phosphatidyltransferase (pgsA, P0ABF8); Phosphatidylglycerophosphatase B (pgpB, P0A924); Phosphatidylglycerophosphatase A (pgpA, P18200); Cardiolipin synthase C (clsC, P75919)

Metabolites:
Carbon dioxide; CDP-DG(14:1(11Z)/24:1(11Z)); Coenzyme A; Cytidine monophosphate; Cytidine triphosphate; DG(14:1(11Z)/24:1(11Z)/0:0); Dihydroxyacetone phosphate; Ethanolamine; Glycerol 3-phosphate; Hydrogen Ion; L-Serine; LysoPA(14:1(11Z)/0:0); NADP; NADPH; PG(14:1(11Z)/24:1(11Z)); PGP(14:1(11Z)/24:1(11Z)); Phosphate; Pyrophosphate; Water

References:
PMID 26443744